# Cardiolipin Biosynthesis CL(14:0/18:2(9Z,12Z)/22:6(4Z,7Z,10Z,13Z,16Z,19Z)/20:5(5Z,8Z,11Z,14Z,17Z)) (SMP0201279)

Organism: Homo sapiens
Category: Metabolic

## Summary
Cardiolipin (CL) is an important component of the inner mitochondrial membrane where it constitutes about 20% of the total lipid composition. It is essential for the optimal function of numerous enzymes that are involved in mitochondrial energy metabolism (Wikipedia). Cardiolipin biosynthesis occurs mainly in the mitochondria, but there also exists an alternative synthesis route for CDP-diacylglycerol that takes place in the endoplasmic reticulum. This second route may supplement this pathway. All membrane-localized enzymes are coloured dark green in the image. First, dihydroxyacetone phosphate (or glycerone phosphate) from glycolysis is used by the cytosolic enzyme glycerol-3-phosphate dehydrogenase [NAD(+)] to synthesize sn-glycerol 3-phosphate. Second, the mitochondrial outer membrane enzyme glycerol-3-phosphate acyltransferase esterifies an acyl-group to the sn-1 position of sn-glycerol 3-phosphate to form 1-acyl-sn-glycerol 3-phosphate (lysophosphatidic acid or LPA). Third, the enzyme 1-acyl-sn-glycerol-3-phosphate acyltransferase converts LPA into phosphatidic acid (PA or 1,2-diacyl-sn-glycerol 3-phosphate) by esterifying an acyl-group to the sn-2 position of the glycerol backbone. PA is then transferred to the inner mitochondrial membrane to continue cardiolipin synthesis. Fourth, magnesium-dependent phosphatidate cytidylyltransferase catalyzes the conversion of PA into CDP-diacylglycerol. Fifth, CDP-diacylglycerol--glycerol-3-phosphate 3-phosphatidyltransferase synthesizes phosphatidylglycerophosphate (PGP). Sixth, phosphatidylglycerophosphatase and protein-tyrosine phosphatase dephosphorylates PGP to form phosphatidylglycerol (PG). Last, cardiolipin synthase catalyzes the synthesis of cardiolipin by transferring a phosphatidyl group from a second CDP-diacylglycerol to PG. It requires a divalent metal cation cofactor.

## References
PMID 16678169, PMID 21173190, PMID 22409430, PMID 16460752, PMID 24549054, PMID 7772607, PMID 14702039, PMID 17974005